De Novo Triacylglycerol Biosynthesis TG(21:0/i-21:0/i-21:0) (SMP0109754, PW110797)

Organism: Bos taurus
Category: Metabolic

Description
A triglyceride (TG, triacylglycerol, TAG, or triacylglyceride) is an ester derived from glycerol and three fatty acids. Triglycerides are the main constituents of body fat in humans and other animals, as well as vegetable fat. They are also present in the blood to enable the bidirectional transference of adipose fat and blood glucose from the liver, and are a major component of human skin oils (Wikipedia). De novo biosynthesis of triglycerides is also known as the phosphatidic acid pathway, and it is mainly associated with the liver and adipose tissue. All membrane-localized enzymes are coloured dark green in the image. First, dihydroxyacetone phosphate (or glycerone phosphate) from glycolysis is used by the cytosolic enzyme glycerol-3-phosphate dehydrogenase [NAD(+)] to synthesize sn-glycerol 3-phosphate. Second, the mitochondrial outer membrane enzyme glycerol-3-phosphate acyltransferase esterifies an acyl-group to the sn-1 position of sn-glycerol 3-phosphate to form 1-acyl-sn-glycerol 3-phosphate (lysophosphatidic acid or LPA). The next three steps are localized to the endoplasmic reticulum membrane. The enzyme 1-acyl-sn-glycerol-3-phosphate acyltransferase converts LPA into phosphatidic acid (1,2-diacyl-sn-glycerol 3-phosphate) by esterifying an acyl-group to the sn-2 position of the glycerol backbone. Next, magnesium-dependent phosphatidate phosphatase catalyzes the conversion of phosphatidic acid into diacylglycerol. Last, the enzyme diacylglycerol O-acyltransferase synthesizes triacylglycerol from diacylglycerol and a fatty acyl-CoA.

Reactions and transport
1. NADH + Dihydroxyacetone phosphate + Hydrogen Ion => NAD + Glycerol 3-phosphate; enzyme: Glycerol-3-phosphate dehydrogenase [NAD(+)], cytoplasmic (GPD1)
2. Heneicosanoyl-CoA + Glycerol 3-phosphate => Coenzyme A + LPA(21:0/0:0); enzyme: Dihydroxyacetone phosphate acyltransferase (GNPAT)
3. Transport: LPA(21:0/0:0) [Mitochondrial Outer Membrane] => LPA(21:0/0:0) [Endoplasmic Reticulum Membrane]
4. Isoheneicosanoyl-CoA + LPA(21:0/0:0) => Coenzyme A + PA(21:0/i-21:0); enzyme: 1-acyl-sn-glycerol-3-phosphate acyltransferase alpha (AGPAT1)
5. PA(21:0/i-21:0) + Water => DG(21:0/i-21:0/0:0) + Phosphate; enzyme: Lipin 1 (LPIN1)
6. Isoheneicosanoyl-CoA + DG(21:0/i-21:0/0:0) => TG(21:0/i-21:0/i-21:0) + Coenzyme A; enzyme: Diacylglycerol O-acyltransferase 1 (DGAT1)

Linked pathways
Glycolysis via Dihydroxyacetone phosphate

Proteins
Glycerol-3-phosphate dehydrogenase [NAD(+)], cytoplasmic (GPD1, Q5EA88); Dihydroxyacetone phosphate acyltransferase (GNPAT, A4IF87); Lipin 1 (LPIN1, E1BPE8); Diacylglycerol O-acyltransferase 1 (DGAT1, Q8MK44); 1-acyl-sn-glycerol-3-phosphate acyltransferase alpha (AGPAT1, Q95JH2)

Metabolites
Coenzyme A; DG(21:0/i-21:0/0:0); Dihydroxyacetone phosphate; Glycerol 3-phosphate; Heneicosanoyl-CoA; Hydrogen Ion; Isoheneicosanoyl-CoA; LPA(21:0/0:0); NAD; NADH; PA(21:0/i-21:0); Phosphate; TG(21:0/i-21:0/i-21:0); Water